Path2Models BMID000000141364: Novobiocin biosynthesis
Organism: Corynebacterium diphtheriae (strain 31A)
2 reactions and 5 genes.
The model assigns no subsystems; reactions are grouped by the KEGG pathway of their KEGG reaction, so a group may be only a fragment of its pathway. Arrows are two-way because the pipeline did not curate directions.

1. L-tyrosine:2-oxoglutarate aminotransferase, EC 2.6.1.1, 2.6.1.5, 2.6.1.57, 2.6.1.9
   2-oxoglutarate + L-tyrosine zwitterion <-> 3-(4-hydroxyphenyl)pyruvate + L-glutamate  (intracellular)
   Genes: CD31A_0180 or CD31A_1581 or CD31A_1688

2. Prephenate:NAD+ oxidoreductase(decarboxylating), EC 1.3.1.12, 1.3.1.43, 1.3.1.52
   prephenate + NAD(+) <-> NADH(2-) + CO(2) + 3-(4-hydroxyphenyl)pyruvate  (intracellular)
   Genes: CD31A_0239 or MetaCyc_GH9X_249_MONOMER